# D-Amino acid metabolism - Burkholderia mallei NCTC 10229
KEGG pathway bml00470
Organism: Burkholderia mallei NCTC 10229 (Prokaryotes > Bacteria > Betaproteobacteria > Burkholderia)
The steps and any description are KEGG's general ones. This genome's genes are matched to them by orthology.
Class: Metabolism > Metabolism of other amino acids

[Hydroxyproline degradation, trans-4-hydroxy-L-proline => 2-oxoglutarate (module M00948, complete in this genome)]
1) Hydroxyproline <=> cis-4-Hydroxy-D-proline (R03296, EC 5.1.1.8). Catalysed by 4-hydroxyproline epimerase: BMA10229_2193.
2) cis-4-Hydroxy-D-proline => 1-Pyrroline-4-hydroxy-2-carboxylate. cis-4-Hydroxy-D-proline + Acceptor <=> 1-Pyrroline-4-hydroxy-2-carboxylate + Reduced acceptor (R11428, EC 1.5.99.-). Catalysed by D-hydroxyproline dehydrogenase subunit beta: BMA10229_2194; D-hydroxyproline dehydrogenase subunit alpha: BMA10229_2196; D-hydroxyproline dehydrogenase subunit gamma: BMA10229_2195.
3) 1-Pyrroline-4-hydroxy-2-carboxylate => 2,5-Dioxopentanoate. 1-Pyrroline-4-hydroxy-2-carboxylate + H2O <=> 2,5-Dioxopentanoate + Ammonia (R02280, EC 3.5.4.22). Catalysed by 1-pyrroline-4-hydroxy-2-carboxylate deaminase: BMA10229_2192.
4) 2,5-Dioxopentanoate => 2-Oxoglutarate. 2,5-Dioxopentanoate + NADP+ + H2O <=> 2-Oxoglutarate + NADPH + H+ (R00264, EC 1.2.1.26). Catalysed by 2,5-dioxopentanoate dehydrogenase: BMA10229_2190, BMA10229_1469.

[Further reactions]
D-Ornithine <=> 5-Amino-2-oxopentanoic acid. D-Ornithine + 2-Oxo acid <=> 5-Amino-2-oxopentanoic acid + D-Amino acid (R02459, EC 2.6.1.21). Catalysed by D-alanine transaminase: BMA10229_A1370.
D-Arginine <=> 5-Guanidino-2-oxopentanoate. D-Arginine + 2-Oxo acid <=> 5-Guanidino-2-oxopentanoate + D-Amino acid (R02924, EC 2.6.1.21). Catalysed by D-alanine transaminase: BMA10229_A1370.
L-Alanine <=> D-Alanine (R00401, EC 5.1.1.1). Catalysed by alanine racemase: alr (BMA10229_A3234).
D-Alanine <=> Pyruvate. D-Alanine + 2-Oxoglutarate <=> Pyruvate + D-Glutamate (R01148, EC 2.6.1.21). Catalysed by D-alanine transaminase: BMA10229_A1370.
D-Alanine => D-Alanyl-D-alanine. ATP + 2 D-Alanine <=> ADP + Orthophosphate + D-Alanyl-D-alanine (R01150, EC 6.3.2.4). Catalysed by D-alanine-D-alanine ligase: ddlB (BMA10229_A1329).
D-Alanine <=> Pyruvate. D-Amino acid + Pyruvate <=> 2-Oxo acid + D-Alanine (R01344, EC 2.6.1.21). Catalysed by D-alanine transaminase: BMA10229_A1370.
D-Glutamine => D-Glutamate. D-Glutamine + H2O <=> D-Glutamate + Ammonia (R01579, EC 3.5.1.2). Catalysed by glutaminase: glsA (BMA10229_0029).
D-Glutamate => UDP-N-acetylmuramoyl-L-alanyl-D-glutamate. ATP + UDP-N-acetylmuramoyl-L-alanine + D-Glutamate <=> ADP + Orthophosphate + UDP-N-acetylmuramoyl-L-alanyl-D-glutamate (R02783, EC 6.3.2.9). Catalysed by UDP-N-acetylmuramoylalanine--D-glutamate ligase: murD (BMA10229_A1333).
L-Glutamate <=> D-Glutamate (R00260, EC 5.1.1.3). Catalysed by glutamate racemase: murI (BMA10229_1087).
D-Serine <=> Pyruvate. D-Serine <=> Pyruvate + Ammonia (R00221, EC 4.3.1.18). Catalysed by D-serine dehydratase: BMA10229_A2307.
D-Phenylalanine => Phenylpyruvate. D-Phenylalanine + H2O + Quinone <=> Phenylpyruvate + Ammonia + Hydroquinone (R01374, EC 1.4.5.1). Catalysed by D-amino-acid dehydrogenase: dadA (BMA10229_A0927), BMA10229_1235.
D-Phenylalanine <=> Phenylpyruvate. D-Phenylalanine + 2-Oxoglutarate <=> Phenylpyruvate + D-Glutamate (R01582, EC 2.6.1.21). Catalysed by D-alanine transaminase: BMA10229_A1370.
D-Cysteine => Pyruvate. D-Cysteine + H2O <=> Hydrogen sulfide + Ammonia + Pyruvate (R01874, EC 4.4.1.15). Catalysed by D-cysteine desulfhydrase: dcyD (BMA10229_A2607).
LL-2,6-Diaminoheptanedioate <=> meso-2,6-Diaminoheptanedioate (R02735, EC 5.1.1.7). Catalysed by diaminopimelate epimerase: dapF (BMA10229_A2167).
meso-2,6-Diaminoheptanedioate => L-Lysine. meso-2,6-Diaminoheptanedioate <=> L-Lysine + CO2 (R00451, EC 4.1.1.20). Catalysed by diaminopimelate decarboxylase: lysA (BMA10229_A1897), BMA10229_A1459, BMA10229_2156.
D-Lysine => 6-Amino-2-oxohexanoate. D-Lysine + 2-Oxo acid <=> 6-Amino-2-oxohexanoate + D-Amino acid (R02851, EC 2.6.1.21). Catalysed by D-alanine transaminase: BMA10229_A1370.

[Modules complete in this genome]
Hydroxyproline degradation, trans-4-hydroxy-L-proline => 2-oxoglutarate (M00948)
